One subsystem of AGORA2 Escherichia coli NC101, a genome-scale metabolic model of Escherichia coli NC101, version 2.01: 12 reactions and 19 genes.

1. Alanine Racemase, EC 5.1.1.1
   L-alanine <=> D-alanine  (cytosol)
   Genes: 753642.3.2073.peg or 753642.3.4110.peg

2. D-alanine--D-alanine ligase (EC 6.3.2.4)
   2 D-alanine + ATP => ADP + D-Alanyl-D-alanine + H+ + phosphate  (cytosol)

3. D-Amino acid dehydrogenase, EC 1.4.99.1
   D-alanine + FAD + H2O => FADH2 + Ammonium + Pyruvate  (cytosol)
   Genes: ECNC101_RS14015 or WP_001266908.1

4. N-Acetyl-L-Aspartate Amidohydrolase, EC 3.5.1.15
   N-acetyl-L-aspartate(2-) + H2O => Acetate + L-aspartate  (cytosol)
   Genes: ECNC101_RS08835

5. Argininosuccinate Synthase, EC 6.3.4.5
   L-aspartate + ATP + L-citrulline => AMP + N(omega)-(L-Arginino)succinate + H+ + Diphosphate  (cytosol)
   Genes: 753642.3.4792_23.peg

6. Argininosuccinate Lyase, EC 4.3.2.1
   N(omega)-(L-Arginino)succinate <=> L-arginine + Fumarate  (cytosol)
   Genes: 753642.3.1915_26.peg or 753642.3.2179_25.peg

7. Asparagine Synthase (Glutamine-Hydrolysing), EC 6.3.5.4
   L-aspartate + ATP + L-glutamine + H2O => AMP + L-asparagine + L-glutamate + H+ + Diphosphate  (cytosol)
   Genes: 753642.3.993_11.peg

8. L Aspartate ammonia ligase ADP forming
   L-aspartate + ATP + Ammonium <=> ADP + L-asparagine + H+ + phosphate  (cytosol)
   Genes: ECNC101_RS00585

9. L-Asparagine Amidohydrolase / Cyanoamino Acid Metabolism / Nitrogen Metabolism Ec:3.5.1.1 Ec:3.5.1.38
   L-asparagine + H2O => L-aspartate + Ammonium  (cytosol)
   Genes: 753642.3.157_15.peg or 753642.3.3193_16.peg

10. asparagine synthetase, EC 6.3.1.1
   L-aspartate + ATP + Ammonium => AMP + L-asparagine + H+ + Diphosphate  (cytosol)
   Genes: 753642.3.4175.peg

11. L-aspartase, EC 4.3.1.1
   L-aspartate => Fumarate + Ammonium  (cytosol)
   Genes: WP_000069437.1 or ECNC101_RS05560

12. Aspartate Transaminase, EC 2.6.1.1
   2-Oxoglutarate + L-aspartate <=> L-glutamate + Oxaloacetate  (cytosol)
   Genes: 753642.3.1724.peg or 753642.3.3714.peg or 753642.3.572.peg or 753642.3.676.peg

Genes: 753642.3.2073.peg, 753642.3.4110.peg, 753642.3.1915_26.peg, 753642.3.2179_25.peg, 753642.3.4792_23.peg, 753642.3.993_11.peg, 753642.3.4175.peg, ECNC101_RS00585, WP_000069437.1, ECNC101_RS05560, 753642.3.1724.peg, 753642.3.3714.peg, 753642.3.572.peg, 753642.3.676.peg, ECNC101_RS14015, WP_001266908.1, ECNC101_RS08835, 753642.3.157_15.peg, 753642.3.3193_16.peg

Subsystem: Alanine and aspartate metabolism